One subsystem of Carnobacterium_maltaromaticum_A35_bc79_testmultiplegenomes (TheMEMOLab/SalmonMicrobialGenomeAtlas_SMGA), a genome-scale metabolic model of Carnobacterium maltaromaticum: 7 reactions and 12 genes.
The model file names no subsystems; reactions are grouped by the subsystem or pathway that their identifiers have in BiGG, VMH, KEGG or MetaCyc, so a group may be only a fragment of its pathway.

1. cellobiose glucohydrolase, EC 3.2.1.21, 3.2.1.74
   H2O + Cellobiose → 2 D-Glucose  (cytosol)
   Genes: Carnobacterium_maltaromaticum_A35_bc79__testmultiplegenomes.RAST.CDS.3975 or Carnobacterium_maltaromaticum_A35_bc79__testmultiplegenomes.RAST.CDS.3963 or Carnobacterium_maltaromaticum_A35_bc79__testmultiplegenomes.RAST.CDS.3964 or Carnobacterium_maltaromaticum_A35_bc79__testmultiplegenomes.RAST.CDS.2476 or Carnobacterium_maltaromaticum_A35_bc79__testmultiplegenomes.RAST.CDS.2475 or Carnobacterium_maltaromaticum_A35_bc79__testmultiplegenomes.RAST.CDS.503

2. alpha alpha Trehalose 6 phosphate phosphoglucohydrolase, EC 3.2.1.122, 3.2.1.93
   H2O + Alpha,alpha'-Trehalose 6-phosphate ⇌ D-Glucose + D-Glucose 6-phosphate  (cytosol)
   Genes: Carnobacterium_maltaromaticum_A35_bc79__testmultiplegenomes.RAST.CDS.4277

3. Maltose phosphate 1 beta D glucosyltransferase, EC 2.4.1.8
   Phosphate + Maltose ⇌ D-Glucose + Beta D Glucose 1 phosphate  (cytosol)
   Genes: Carnobacterium_maltaromaticum_A35_bc79__testmultiplegenomes.RAST.CDS.2866 or Carnobacterium_maltaromaticum_A35_bc79__testmultiplegenomes.RAST.CDS.2867 or Carnobacterium_maltaromaticum_A35_bc79__testmultiplegenomes.RAST.CDS.2865

4. alpha alpha Trehalose orthophosphate beta D glucosyltransferase, EC 2.4.1.64
   Phosphate + Trehalose ⇌ D-Glucose + Beta D Glucose 1 phosphate  (cytosol)
   Genes: Carnobacterium_maltaromaticum_A35_bc79__testmultiplegenomes.RAST.CDS.2865 or Carnobacterium_maltaromaticum_A35_bc79__testmultiplegenomes.RAST.CDS.2866 or Carnobacterium_maltaromaticum_A35_bc79__testmultiplegenomes.RAST.CDS.2867

5. beta D Glucose 1 phosphate 1 6 phosphomutase, EC 5.4.2.6
   Beta D Glucose 1 phosphate ⇌ Beta D glucose 6 phosphate  (cytosol)
   Genes: Carnobacterium_maltaromaticum_A35_bc79__testmultiplegenomes.RAST.CDS.2864

6. sucrose phosphate alpha D glucosyltransferase, EC 2.4.1.7
   Phosphate + Sucrose → D-Glucose 1-phosphate + D-Fructose  (cytosol)
   Genes: unknown gene

7. Maltose 6 phosphate 6 phosphoglucohydrolase, EC 3.2.1.122
   H2O + Maltose 6'-phosphate → D-Glucose + D-Glucose 6-phosphate  (cytosol)
   Genes: Carnobacterium_maltaromaticum_A35_bc79__testmultiplegenomes.RAST.CDS.888

Genes: Carnobacterium_maltaromaticum_A35_bc79__testmultiplegenomes.RAST.CDS.3975, Carnobacterium_maltaromaticum_A35_bc79__testmultiplegenomes.RAST.CDS.3963, Carnobacterium_maltaromaticum_A35_bc79__testmultiplegenomes.RAST.CDS.3964, Carnobacterium_maltaromaticum_A35_bc79__testmultiplegenomes.RAST.CDS.2476, Carnobacterium_maltaromaticum_A35_bc79__testmultiplegenomes.RAST.CDS.2475, Carnobacterium_maltaromaticum_A35_bc79__testmultiplegenomes.RAST.CDS.503, Carnobacterium_maltaromaticum_A35_bc79__testmultiplegenomes.RAST.CDS.4277, Carnobacterium_maltaromaticum_A35_bc79__testmultiplegenomes.RAST.CDS.888, Carnobacterium_maltaromaticum_A35_bc79__testmultiplegenomes.RAST.CDS.2866, Carnobacterium_maltaromaticum_A35_bc79__testmultiplegenomes.RAST.CDS.2867, Carnobacterium_maltaromaticum_A35_bc79__testmultiplegenomes.RAST.CDS.2865, Carnobacterium_maltaromaticum_A35_bc79__testmultiplegenomes.RAST.CDS.2864

Subsystem: Starch and sucrose metabolism